Pathway: Carbon metabolism - Halothermothrix orenii
KEGG pathway hor01200
Organism: Halothermothrix orenii (Prokaryotes > Bacteria > Clostridia > Halothermothrix)
Genes are placed on KEGG's reference pathway by orthology. The organism may not use every step.
Class: Pathway map

[Glycolysis (Embden-Meyerhof pathway), glucose => pyruvate (module M00001, complete in this genome)]
1. alpha-D-Glucose => alpha-D-Glucose 6-phosphate. ATP + alpha-D-Glucose <=> ADP + alpha-D-Glucose 6-phosphate (R01786, EC 2.7.1.2). Catalysed by glucokinase: Hore_16050.
2. alpha-D-Glucose 6-phosphate <=> D-Fructose 6-phosphate (R13199, EC 5.3.1.9). Catalysed by glucose-6-phosphate isomerase: Hore_19060; glucose/mannose-6-phosphate isomerase: Hore_22730.
3. D-Fructose 6-phosphate => D-Fructose 1,6-bisphosphate. ATP + D-Fructose 6-phosphate <=> ADP + D-Fructose 1,6-bisphosphate (R00756, EC 2.7.1.11). Catalysed by 6-phosphofructokinase 1: Hore_03210.
4. D-Fructose 1,6-bisphosphate <=> Glycerone phosphate + D-Glyceraldehyde 3-phosphate (R01068, EC 4.1.2.13). Catalysed by fructose-bisphosphate aldolase, class II: Hore_18020.
5. Glycerone phosphate <=> D-Glyceraldehyde 3-phosphate. D-Glyceraldehyde 3-phosphate <=> Glycerone phosphate (R01015, EC 5.3.1.1). Catalysed by triosephosphate isomerase (TIM): Hore_15810.
6. D-Glyceraldehyde 3-phosphate <=> 3-Phospho-D-glyceroyl phosphate. D-Glyceraldehyde 3-phosphate + Orthophosphate + NAD+ <=> 3-Phospho-D-glyceroyl phosphate + NADH + H+ (R01061, EC 1.2.1.12). Catalysed by glyceraldehyde 3-phosphate dehydrogenase (phosphorylating): Hore_15830.
7. 3-Phospho-D-glyceroyl phosphate <=> 3-Phospho-D-glycerate. ATP + 3-Phospho-D-glycerate <=> ADP + 3-Phospho-D-glyceroyl phosphate (R01512, EC 2.7.2.3). Catalysed by phosphoglycerate kinase: Hore_15820.
8. 3-Phospho-D-glycerate <=> 2-Phospho-D-glycerate. 2-Phospho-D-glycerate <=> 3-Phospho-D-glycerate (R01518, EC 5.4.2.12). Catalysed by 2,3-bisphosphoglycerate-independent phosphoglycerate mutase: Hore_15800.
9. 2-Phospho-D-glycerate <=> Phosphoenolpyruvate. 2-Phospho-D-glycerate <=> Phosphoenolpyruvate + H2O (R00658, EC 4.2.1.11). Catalysed by enolase 1/2/3: Hore_15790.
10. Phosphoenolpyruvate => Pyruvate. ATP + Pyruvate <=> ADP + Phosphoenolpyruvate (R00200, EC 2.7.1.40). Catalysed by pyruvate kinase: Hore_03220.

[Pentose phosphate pathway, non-oxidative phase, fructose-6P => ribose-5P (module M00007, complete in this genome)]
1. D-Fructose 6-phosphate + D-Glyceraldehyde 3-phosphate <=> D-Erythrose 4-phosphate + D-Xylulose 5-phosphate (R01067, EC 2.2.1.1). Catalysed by transketolase: Hore_03290, Hore_14410.
2. D-Erythrose 4-phosphate + D-Fructose 6-phosphate <=> Sedoheptulose 7-phosphate + D-Glyceraldehyde 3-phosphate. Sedoheptulose 7-phosphate + D-Glyceraldehyde 3-phosphate <=> D-Erythrose 4-phosphate + D-Fructose 6-phosphate (R08575, EC 2.2.1.2). Catalysed by transaldolase: Hore_03280, Hore_21800.
3. Sedoheptulose 7-phosphate + D-Glyceraldehyde 3-phosphate <=> D-Ribose 5-phosphate + D-Xylulose 5-phosphate (R01641, EC 2.2.1.1). Catalysed by transketolase: Hore_03290, Hore_14410.
4. D-Xylulose 5-phosphate <=> D-Ribulose 5-phosphate. D-Ribulose 5-phosphate <=> D-Xylulose 5-phosphate (R01529, EC 5.1.3.1). Catalysed by ribulose-phosphate 3-epimerase: Hore_09980.
5. D-Ribulose 5-phosphate <=> D-Ribose 5-phosphate. D-Ribose 5-phosphate <=> D-Ribulose 5-phosphate (R01056, EC 5.3.1.6). Catalysed by ribose 5-phosphate isomerase B: Hore_03270, Hore_17930.

[Glycine cleavage system (module M00621, complete in this genome)]
1. Glycine + Lipoylprotein <=> [Protein]-S8-aminomethyldihydrolipoyllysine + CO2 (R03425, EC 1.4.4.2). Catalysed by glycine cleavage system P protein (glycine dehydrogenase) subunit 1: Hore_23420; glycine cleavage system P protein (glycine dehydrogenase) subunit 2: Hore_23410.
2. [Protein]-S8-aminomethyldihydrolipoyllysine + Tetrahydrofolate <=> Dihydrolipoylprotein + 5,10-Methylenetetrahydrofolate + Ammonia (R04125, EC 2.1.2.10). Catalysed by glycine cleavage system T protein (aminomethyltransferase): Hore_23440.
3. Dihydrolipoylprotein => Lipoylprotein. Dihydrolipoylprotein + NAD+ <=> Lipoylprotein + NADH + H+ (R03815, EC 1.8.1.4). Catalysed by dihydrolipoyl dehydrogenase: Hore_21030.
4. From the substrate of step 2: Glycine + Tetrahydrofolate => Ammonia + 5,10-Methylenetetrahydrofolate. Glycine + Tetrahydrofolate + NAD+ <=> 5,10-Methylenetetrahydrofolate + Ammonia + CO2 + NADH + H+ (R01221, EC 1.4.1.27). Catalysed by glycine cleavage system P protein (glycine dehydrogenase) subunit 1: Hore_23420; glycine cleavage system P protein (glycine dehydrogenase) subunit 2: Hore_23410; dihydrolipoyl dehydrogenase: Hore_21030; glycine cleavage system T protein (aminomethyltransferase): Hore_23440; glycine cleavage system H protein: Hore_23430.

[Pyruvate oxidation, pyruvate => acetyl-CoA (module M00307, complete in this genome)]
1. Pyruvate + Thiamin diphosphate => 2-(alpha-Hydroxyethyl)thiamine diphosphate. Reaction R00014. No gene is listed for this step.
2. 2-(alpha-Hydroxyethyl)thiamine diphosphate + Enzyme N6-(lipoyl)lysine => [Dihydrolipoyllysine-residue acetyltransferase] S-acetyldihydrolipoyllysine + Thiamin diphosphate. Reaction R03270. No gene is listed for this step.
3. [Dihydrolipoyllysine-residue acetyltransferase] S-acetyldihydrolipoyllysine => Acetyl-CoA + Enzyme N6-(dihydrolipoyl)lysine. Reaction R02569. No gene is listed for this step.
  Alternative to steps 1-3: Pyruvate => Acetyl-CoA. Pyruvate + CoA + NAD+ <=> Acetyl-CoA + CO2 + NADH + H+ (R00209, EC 1.2.1.104). Catalysed by dihydrolipoyl dehydrogenase: Hore_21030. Alternatively: 2 Reduced ferredoxin + Acetyl-CoA + CO2 + 2 H+ <=> 2 Oxidized ferredoxin + Pyruvate + CoA (R01196, EC 1.2.7.1, 1.2.7.11). Catalysed by pyruvate ferredoxin oxidoreductase alpha subunit: Hore_20720; pyruvate ferredoxin oxidoreductase beta subunit: Hore_20710; pyruvate ferredoxin oxidoreductase delta subunit: Hore_20730; pyruvate ferredoxin oxidoreductase gamma subunit: Hore_20740; 2-oxoglutarate/2-oxoacid ferredoxin oxidoreductase subunit alpha: Hore_05280, Hore_06780; 2-oxoglutarate/2-oxoacid ferredoxin oxidoreductase subunit beta: Hore_05290, Hore_06790; pyruvate-ferredoxin/flavodoxin oxidoreductase: Hore_20820. Alternatively: Pyruvate + CoA + Oxidized flavodoxin <=> Acetyl-CoA + CO2 + Reduced flavodoxin (R10866, EC 1.2.8.1). Catalysed by pyruvate-ferredoxin/flavodoxin oxidoreductase: Hore_20820.
4. Enzyme N6-(dihydrolipoyl)lysine => Enzyme N6-(lipoyl)lysine. Enzyme N6-(dihydrolipoyl)lysine + NAD+ <=> Enzyme N6-(lipoyl)lysine + NADH + H+ (R07618, EC 1.8.1.4). Catalysed by dihydrolipoyl dehydrogenase: Hore_21030.

[Cysteine biosynthesis, serine => cysteine (module M00021, complete in this genome)]
1. L-Serine => O-Acetyl-L-serine. L-Serine + Acetyl-CoA <=> O-Acetyl-L-serine + CoA (R00586, EC 2.3.1.30). Catalysed by serine O-acetyltransferase: Hore_23070.
2. O-Acetyl-L-serine + Hydrogen sulfide => L-Cysteine. O-Acetyl-L-serine + Hydrogen sulfide <=> L-Cysteine + Acetate (R00897, EC 2.5.1.47). Catalysed by cysteine synthase: Hore_23060.

[Phosphate acetyltransferase-acetate kinase pathway, acetyl-CoA => acetate (module M00579, complete in this genome)]
1. Acetyl-CoA <=> Acetyl phosphate. Acetyl-CoA + Orthophosphate <=> CoA + Acetyl phosphate (R00230, EC 2.3.1.8). Catalysed by phosphate acetyltransferase: Hore_10200.
2. Acetyl phosphate <=> Acetate. ATP + Acetate <=> ADP + Acetyl phosphate (R00315, EC 2.7.2.1). Catalysed by acetate kinase: Hore_10210.

[Reductive pentose phosphate cycle (Calvin cycle) (module M00165, partly present)]
1. CO2 + D-Ribulose 1,5-bisphosphate => 3-Phospho-D-glycerate. Reaction R00024. No gene is listed for this step.
2. 3-Phospho-D-glycerate <=> 3-Phospho-D-glyceroyl phosphate. Reaction R01512 (Hore_15820), as in step 7 of module M00001.
3. 3-Phospho-D-glyceroyl phosphate <=> D-Glyceraldehyde 3-phosphate. Reaction R01061 (Hore_15830), as in step 6 of module M00001.
4. D-Glyceraldehyde 3-phosphate <=> Glycerone phosphate. Reaction R01015 (Hore_15810), as in step 5 of module M00001.
5. D-Glyceraldehyde 3-phosphate + Glycerone phosphate <=> D-Fructose 1,6-bisphosphate. Reaction R01068 (Hore_18020), as in step 4 of module M00001.
6. D-Fructose 1,6-bisphosphate => D-Fructose 6-phosphate. D-Fructose 1,6-bisphosphate + H2O <=> D-Fructose 6-phosphate + Orthophosphate (R00762, EC 3.1.3.11). Catalysed by fructose-1,6-bisphosphatase II: Hore_12700.
7. D-Fructose 6-phosphate + D-Glyceraldehyde 3-phosphate <=> D-Erythrose 4-phosphate + D-Xylulose 5-phosphate. Reaction R01067 (Hore_03290, Hore_14410), as in step 1 of module M00007.
8. D-Erythrose 4-phosphate + Glycerone phosphate => Sedoheptulose 1,7-bisphosphate. Sedoheptulose 1,7-bisphosphate <=> Glycerone phosphate + D-Erythrose 4-phosphate (R01829, EC 4.1.2.13). Catalysed by fructose-bisphosphate aldolase, class II: Hore_18020.
9. From the product of step 7: D-Erythrose 4-phosphate + D-Fructose 6-phosphate <=> Sedoheptulose 7-phosphate + D-Glyceraldehyde 3-phosphate. Reaction R08575 (Hore_03280, Hore_21800), as in step 2 of module M00007.
10. From the product of step 8: Sedoheptulose 1,7-bisphosphate => Sedoheptulose 7-phosphate. Reaction R01845. No gene is listed for this step.
11. Sedoheptulose 7-phosphate + D-Glyceraldehyde 3-phosphate <=> D-Ribose 5-phosphate + D-Xylulose 5-phosphate. Reaction R01641 (Hore_03290, Hore_14410), as in step 3 of module M00007.
12. D-Ribose 5-phosphate <=> D-Ribulose 5-phosphate. Reaction R01056 (Hore_03270, Hore_17930), as in step 5 of module M00007.
13. From the product of step 11: D-Xylulose 5-phosphate <=> D-Ribulose 5-phosphate. Reaction R01529 (Hore_09980), as in step 4 of module M00007.
14. D-Ribulose 5-phosphate => D-Ribulose 1,5-bisphosphate. Reaction R01523. No gene is listed for this step.

[Pentose phosphate pathway (Pentose phosphate cycle) (module M00004, partly present)]
1. beta-D-Glucose 6-phosphate => D-Glucono-1,5-lactone 6-phosphate. beta-D-Glucose 6-phosphate + NADP+ <=> D-Glucono-1,5-lactone 6-phosphate + NADPH + H+ (R02736, EC 1.1.1.363, 1.1.1.49). Catalysed by glucose-6-phosphate 1-dehydrogenase: Hore_16270. Alternatively: beta-D-Glucose 6-phosphate + NAD+ <=> D-Glucono-1,5-lactone 6-phosphate + NADH + H+ (R10907, EC 1.1.1.363). Catalysed by glucose-6-phosphate 1-dehydrogenase: Hore_16270.
2. D-Glucono-1,5-lactone 6-phosphate => 6-Phospho-D-gluconate. Reaction R02035. No gene is listed for this step.
3. 6-Phospho-D-gluconate => D-Ribulose 5-phosphate. 6-Phospho-D-gluconate + NADP+ <=> D-Ribulose 5-phosphate + CO2 + NADPH + H+ (R01528, EC 1.1.1.44). Catalysed by 6-phosphogluconate dehydrogenase: Hore_16280. Alternatively: 6-Phospho-D-gluconate + NAD+ <=> D-Ribulose 5-phosphate + CO2 + NADH + H+ (R10221, EC 1.1.1.343). Catalysed by 6-phosphogluconate dehydrogenase: Hore_16280.
4. D-Ribulose 5-phosphate <=> D-Xylulose 5-phosphate. Reaction R01529 (Hore_09980), as in step 4 of module M00007.
5. From the product of step 3: D-Ribulose 5-phosphate <=> D-Ribose 5-phosphate. Reaction R01056 (Hore_03270, Hore_17930), as in step 5 of module M00007.
6. D-Ribose 5-phosphate + D-Xylulose 5-phosphate <=> Sedoheptulose 7-phosphate + D-Glyceraldehyde 3-phosphate. Reaction R01641 (Hore_03290, Hore_14410), as in step 3 of module M00007.
7. Sedoheptulose 7-phosphate + D-Glyceraldehyde 3-phosphate <=> D-Erythrose 4-phosphate + D-Fructose 6-phosphate. Reaction R08575 (Hore_03280, Hore_21800), as in step 2 of module M00007.
8. D-Erythrose 4-phosphate + D-Xylulose 5-phosphate <=> D-Fructose 6-phosphate + D-Glyceraldehyde 3-phosphate. Reaction R01067 (Hore_03290, Hore_14410), as in step 1 of module M00007.
9. D-Fructose 6-phosphate <=> alpha-D-Glucose 6-phosphate. Reaction R13199 (Hore_19060, Hore_22730), as in step 2 of module M00001.
10. alpha-D-Glucose 6-phosphate <=> beta-D-Glucose 6-phosphate (R02739, EC 5.3.1.9). Catalysed by glucose-6-phosphate isomerase: Hore_19060; glucose/mannose-6-phosphate isomerase: Hore_22730.

[Citrate cycle, first carbon oxidation, oxaloacetate => 2-oxoglutarate (module M00010, partly present)]
1. Oxaloacetate + Acetyl-CoA <=> Citrate. Reaction R00351. No gene is listed for this step.
2. Citrate => Isocitrate. Citrate <=> cis-Aconitate + H2O (R01325, EC 4.2.1.3). Catalysed by aconitate hydratase: Hore_21050. Then: Isocitrate <=> cis-Aconitate + H2O (R01900, EC 4.2.1.3). Catalysed by aconitate hydratase: Hore_21050. Alternatively: Citrate <=> Isocitrate (R01324, EC 4.2.1.3). Catalysed by aconitate hydratase: Hore_21050.
3. Isocitrate <=> 2-Oxoglutarate. Isocitrate + NAD+ <=> 2-Oxoglutarate + CO2 + NADH + H+ (R00709, EC 1.1.1.41). Catalysed by isocitrate dehydrogenase (NAD+): Hore_08060.

[Further reactions]
  Acetyl-CoA => Malonyl-CoA. ATP + Acetyl-CoA + HCO3- <=> ADP + Orthophosphate + Malonyl-CoA (R00742, EC 6.4.1.2). Catalysed by acetyl-CoA carboxylase, biotin carboxylase subunit: Hore_06260; acetyl-CoA carboxylase carboxyl transferase subunit alpha: Hore_03200; acetyl-CoA carboxylase carboxyl transferase subunit beta: Hore_03190; acetyl-CoA carboxylase biotin carboxyl carrier protein: Hore_06250.
  Fumarate <=> (S)-Malate. (S)-Malate <=> Fumarate + H2O (R01082, EC 4.2.1.2). Catalysed by fumarate hydratase subunit alpha: Hore_10050; fumarate hydratase subunit beta: Hore_10060.
  Pyruvate => Phosphoenolpyruvate. ATP + Pyruvate + H2O <=> AMP + Phosphoenolpyruvate + Orthophosphate (R00199, EC 2.7.9.2). Catalysed by pyruvate, water dikinase: Hore_12720.
  Succinyl-CoA <=> 2-Oxoglutarate. 2 Reduced ferredoxin + Succinyl-CoA + CO2 + 2 H+ <=> 2 Oxidized ferredoxin + 2-Oxoglutarate + CoA (R01197, EC 1.2.7.11, 1.2.7.3). Catalysed by 2-oxoglutarate/2-oxoacid ferredoxin oxidoreductase subunit alpha: Hore_05280, Hore_06780; 2-oxoglutarate/2-oxoacid ferredoxin oxidoreductase subunit beta: Hore_05290, Hore_06790; 2-oxoglutarate ferredoxin oxidoreductase subunit delta: Hore_06770; 2-oxoglutarate ferredoxin oxidoreductase subunit gamma: Hore_06800.
  Glycine => L-Serine. 5,10-Methylenetetrahydrofolate + Glycine + H2O <=> Tetrahydrofolate + L-Serine (R00945, EC 2.1.2.1). Catalysed by glycine hydroxymethyltransferase: Hore_16130.
  (S)-Malate <=> Pyruvate. (S)-Malate + NAD+ <=> Pyruvate + CO2 + NADH + H+ (R00214, EC 1.1.1.38). Catalysed by malate dehydrogenase (oxaloacetate-decarboxylating): Hore_10070.
  5-Formyl-5,6,7,8-tetrahydromethanopterin <=> 5,10-Methenyltetrahydromethanopterin. 5,10-Methenyltetrahydromethanopterin + H2O <=> 5-Formyl-5,6,7,8-tetrahydromethanopterin + H+ (R03464, EC 3.5.4.27). Catalysed by methenyltetrahydromethanopterin cyclohydrolase: Hore_19220.
  Formate + Tetrahydrofolate => 10-Formyltetrahydrofolate. Tetrahydrofolate + Formate + ATP <=> ADP + Orthophosphate + 10-Formyltetrahydrofolate (R00943, EC 6.3.4.3). Catalysed by formate--tetrahydrofolate ligase: Hore_00600.
  10-Formyltetrahydrofolate => 5,10-Methenyltetrahydrofolate. 5,10-Methenyltetrahydrofolate + H2O <=> 10-Formyltetrahydrofolate + H+ (R01655, EC 3.5.4.9). Catalysed by methylenetetrahydrofolate dehydrogenase (NADP+) / methenyltetrahydrofolate cyclohydrolase: Hore_06480.
  5,10-Methenyltetrahydrofolate => 5,10-Methylenetetrahydrofolate. 5,10-Methylenetetrahydrofolate + NADP+ <=> 5,10-Methenyltetrahydrofolate + NADPH (R01220, EC 1.5.1.5). Catalysed by methylenetetrahydrofolate dehydrogenase (NADP+) / methenyltetrahydrofolate cyclohydrolase: Hore_06480.
  5,10-Methylenetetrahydrofolate => 5-Methyltetrahydrofolate. 5-Methyltetrahydrofolate + NAD+ <=> 5,10-Methylenetetrahydrofolate + NADH + H+ (R07168, EC 1.5.1.54). Catalysed by methylenetetrahydrofolate reductase (NADH): Hore_19580.
  3-Phospho-D-glycerate => 3-Phosphonooxypyruvate. 3-Phospho-D-glycerate + NAD+ <=> 3-Phosphonooxypyruvate + NADH + H+ (R01513, EC 1.1.1.95). Catalysed by D-3-phosphoglycerate dehydrogenase / 2-oxoglutarate reductase: Hore_11540.
  D-Ribose 5-phosphate <=> 5-Phospho-alpha-D-ribose 1-diphosphate. ATP + D-Ribose 5-phosphate <=> AMP + 5-Phospho-alpha-D-ribose 1-diphosphate (R01049, EC 2.7.6.1). Catalysed by ribose-phosphate pyrophosphokinase: Hore_21230.
  L-Glutamate => L-threo-3-Methylaspartate. L-threo-3-Methylaspartate <=> L-Glutamate (R00262, EC 5.4.99.1). Catalysed by methylaspartate mutase sigma subunit: Hore_15460; methylaspartate mutase epsilon subunit: Hore_15440.
  L-threo-3-Methylaspartate => Mesaconate. L-threo-3-Methylaspartate <=> Mesaconate + Ammonia (R03696, EC 4.3.1.2). Catalysed by methylaspartate ammonia-lyase: Hore_15430.
  4-Hydroxybutanoic acid <=> 4-Hydroxybutyryl-CoA. 4-Hydroxybutanoic acid + Acetyl-CoA <=> 4-Hydroxybutyryl-CoA + Acetate (R05336, EC 2.8.3.-). Catalysed by 4-hydroxybutyrate CoA-transferase: Hore_19050.
  2-Oxoglutarate => Succinyl-CoA. 2-Oxoglutarate + CoA + NAD+ <=> Succinyl-CoA + CO2 + NADH + H+ (R08549, EC 1.2.1.105). Catalysed by dihydrolipoyl dehydrogenase: Hore_21030.
  alpha-D-Glucose 6-phosphate <=> beta-D-Fructose 6-phosphate (R02740, EC 5.3.1.9). Catalysed by glucose-6-phosphate isomerase: Hore_19060; glucose/mannose-6-phosphate isomerase: Hore_22730.
  L-Serine => Ammonia + Pyruvate. L-Serine <=> Pyruvate + Ammonia (R00220, EC 4.3.1.17, 4.3.1.19). Catalysed by L-serine dehydratase: Hore_16330, Hore_16340; threonine dehydratase: Hore_09310.
  Ammonia => Carbamoyl phosphate. ATP + Ammonia + HCO3- <=> ADP + Carbamoyl phosphate + H2O (R00150, EC 2.7.2.2). Catalysed by carbamate kinase: Hore_06680.

[Modules complete in this genome]
  Cysteine biosynthesis, serine => cysteine (M00021)
  Glycolysis, core module involving three-carbon compounds (M00002)
  PRPP biosynthesis, ribose-5P => PRPP (M00005)
  Glycolysis (Embden-Meyerhof pathway), glucose => pyruvate (M00001)
  Pentose phosphate pathway, non-oxidative phase, fructose-6P => ribose-5P (M00007)
  Glycine cleavage system (M00621)
  Phosphate acetyltransferase-acetate kinase pathway, acetyl-CoA => acetate (M00579)
  Pyruvate oxidation, pyruvate => acetyl-CoA (M00307)
